Campylobacter jejuni subsp. jejuni NCTC 11168 (ModelSEED/ProjectNotebooks), a genome-scale metabolic model of Campylobacter jejuni subsp. jejuni NCTC 11168 = ATCC 700819: subsystems with one or two reactions
The model file names no subsystems; reactions are grouped by the subsystem or pathway that their identifiers have in BiGG, VMH, KEGG or MetaCyc, so a group may be only a fragment of its pathway.

Lysine degradation
- 2-Oxo-6-aminocaproate -> H+ + H2O + delta1-Piperideine-2-carboxylate in the cytosol. 6-Amino-2-oxohexanoate cyclation, spontaneous (no gene).
- H+ + L-Lysine -> Cadaverine + CO2 in the cytosol. L-Lysine carboxy-lyase (EC 4.1.1.18), encoded by peg_703.

L-lysine biosynthesis I
- L-Aspartate4-semialdehyde + Pyruvate -> H+ + 2 H2O + Dihydrodipicolinate in the cytosol. L-Aspartate-4-semialdehyde hydro-lyase (adding pyruvate and (EC 4.2.1.52), encoded by peg_745.

Methane metabolism
- D-fructose-1,6-bisphosphate <-> Glycerone-phosphate + Glyceraldehyde3-phosphate in the cytosol. D-Fructose-1,6-bisphosphate D-glyceraldehyde-3-phosphate-lyase (EC 4.1.2.13), encoded by peg_558.
- D-fructose-1,6-bisphosphate + H2O -> H+ + Phosphate + D-fructose-6-phosphate in the cytosol. D-Fructose-1,6-bisphosphate 1-phosphohydrolase (EC 3.1.3.11), encoded by peg_779.

Carbon fixation in photosynthetic organisms
- Glyceraldehyde3-phosphate + D-fructose-6-phosphate <-> D-Xylulose5-phosphate + D-Erythrose4-phosphate in the cytosol. D-Fructose 6-phosphate:D-glyceraldehyde-3-phosphate glycolaldehyde (EC 2.2.1.1), encoded by peg_1551.
- Sedoheptulose 1,7-bisphosphate <-> Glycerone-phosphate + D-Erythrose4-phosphate in the cytosol. Sedoheptulose 1,7-bisphosphate D-glyceraldehyde-3-phosphate-lyase (EC 4.1.2.-, 4.1.2.13), encoded by peg_558.

Tropane, piperidine and pyridine alkaloid biosynthesis
- 2-Aminoadipate 6-semialdehyde -> H+ + H2O + delta1-Piperideine-6-L-carboxylate in the cytosol. 2-Aminoadipate 6-semialdehyde (EC 1.4.1.18), spontaneous (no gene).

rubber biosynthesis
- Isopentenyldiphosphate + Farnesyldiphosphate -> trans,trans,cis-Geranylgeranyl diphosphate + PPi in the cytosol. Farnesyl diphosphate:Isopentenyl diphosphate farnesyl transferase (EC 2.5.1.-), encoded by peg_763.

Glycerolipid metabolism
- NAD + Glycerol <-> H+ + NADH + D-Glyceraldehyde in the cytosol. Glycerol:NAD+ oxidoreductase (EC 1.1.1.-, 1.1.1.1, 1.1.1.21), encoded by peg_1457.

Taurine and hypotaurine metabolism
- H+ + Phosphate + Acetyl-CoA <-> CoA + Acetylphosphate in the cytosol. Acetyl-CoA:orthophosphate acetyltransferase (EC 2.3.1.8), encoded by peg_638.
- Acetate + H+ + ATP <-> ADP + Acetylphosphate in the cytosol. ATP:acetate phosphotransferase (EC 2.7.2.1, 2.7.2.15), encoded by peg_639.

molybdenum cofactor biosynthesis
- H2O [cytosol] + Molybdate [extracellular space] + ATP [cytosol] -> H+ [cytosol] + Molybdate [cytosol] + Phosphate [cytosol] + ADP [cytosol]. molybdate transport via ABC system (EC 3.6.3.29, 3.A.1.8.-), encoded by peg_272 and peg_270 and peg_269.

Galactose metabolism
- UDP-glucose <-> UDP-galactose in the cytosol. UDPglucose 4-epimerase (EC 5.1.3.2), encoded by peg_1057 or peg_1346.
- UDP-galactose <-> UDP-D-galacto-1,4-furanose in the cytosol. UDP-D-galactopyranose furanomutase (EC 5.4.99.9), encoded by peg_1358.

L-leucine degradation I
- 4MOP + NAD + CoA <-> NADH + Isovaleryl-CoA + CO2 in the cytosol. 4-Methyl-2-oxopentanoate:NAD+ oxidoreductase (EC 1.2.1.25), encoded by GAP.

beta-Alanine metabolism
- H+ + L-Aspartate -> beta-Alanine + CO2 in the cytosol. L-Aspartate 1-carboxy-lyase (EC 4.1.1.11, 4.1.1.15), encoded by peg_265.
- beta-Alanine + ATP + Pantoate -> PPi + PAN + AMP in the cytosol. (R)-Pantoate:beta-alanine ligase (AMP-forming) (EC 6.3.2.1), encoded by peg_266.

Lipid A-core biosynthesis (E. coli K-12)
- kdo2-lipid a + ADP-L-glycero-D-manno-heptose <-> heptosyl-kdo2-lipidA + ADP in the cytosol. heptosyltransferase I (LPS core synthesis) (EC 2.4.-.-), encoded by peg_1059.
- heptosyl-kdo2-lipidA + ADP-L-glycero-D-manno-heptose <-> heptosyl-heptosyl-kdo2-lipidA + ADP in the cytosol. heptosyltransferase II (LPS core synthesis) (EC 2.-.-.-), encoded by peg_1073.

TCA cycle VII (acetate-producers)
- Ubiquinone-8 + L-Malate <-> Oxaloacetate + Ubiquinol-8 in the cytosol. Malate dehydrogenase (ubiquinone 8 as acceptor) (EC 1.1.5.4, 1.1.99.16), encoded by peg_361.

ophiobolin F biosynthesis
- Isopentenyldiphosphate + Geranylgeranyl diphosphate -> PPi + pendp in the cytosol. GGTT (EC 2.5.1.81), encoded by peg_1550 or peg_503.

superpathway of histidine, purine, and pyrimidine biosynthesis
- Ubiquinone-8 + S-Dihydroorotate -> Orotate + Ubiquinol-8 in the cytosol. dihydoorotic acid dehydrogenase (quinone8) (EC 1.3.3.1, 1.3.5.2), encoded by peg_743.

D-Alanine metabolism
- L-Alanine <-> D-Alanine in the cytosol. L-Alanine racemase (EC 5.1.1.1), encoded by peg_836.
- 2 D-Alanine + ATP -> H+ + Phosphate + ADP + Ala-Ala in the cytosol. D-AlanineD-Alanine ligase (ADP-forming) (EC 6.3.2.4), encoded by peg_737.

Glycerophospholipid metabolism
- Glycerol-3-phosphate + NADP <-> H+ + Glycerone-phosphate + NADPH in the cytosol. sn-Glycerol-3-phosphate:NADP+ 2-oxidoreductase (EC 1.1.1.94), encoded by peg_1641.
- Glycerol-3-phosphate + NAD <-> H+ + Glycerone-phosphate + NADH in the cytosol. sn-Glycerol-3-phosphate:NAD+ 2-oxidoreductase (EC 1.1.1.8, 1.1.1.94), encoded by peg_1641.

aerobic respiration I (cytochrome c)
- Succinate + Ubiquinone-8 <-> Fumarate + Ubiquinol-8 in the cytosol. succinate dehydrogenase (irreversible) (EC 1.3.5.1, 1.3.99.1), encoded by peg_377 or peg_405 or peg_406 or peg_378.

superoxide radicals degradation
- 2 O2- -> H2O2 + O2 in the cytosol. Superoxide:superoxide oxidoreductase (EC 1.15.1.1), encoded by peg_157.

Glutathione metabolism
- Cys-Gly + H2O <-> Glycine + L-Cysteine in the cytosol. membrane alanyl aminopeptidase (EC 3.4.11.1, 3.4.11.2, 3.4.11.23), encoded by peg_908 or peg_859 or peg_1557.

superpathway of phospholipid biosynthesis I (bacteria)
- Glycerol-3-phosphate + strcoa -> 1-octadecanoyl-sn-glycerol 3-phosphate + CoA in the cytosol. stearoyl-glycerol-3-phosphate O-acyltransferase (EC 2.3.1.15), encoded by peg_298 and peg_326.

S-adenosyl-L-methionine cycle I
- S-Ribosylhomocysteine <-> Homocysteine + 4-5-dihydroxy-2-3-pentanedione in the cytosol. S-(5-deoxy-D-ribos-5-yl)-L-homocysteine homocysteine-lyase (EC 4.4.1.21), encoded by peg_1123.

superpathway of (Kdo)2-lipid A biosynthesis
- D-Arabinose5-phosphate <-> D-Ribulose5-phosphate in the cytosol. D-Arabinose-5-phosphate ketol-isomerase (EC 5.3.1.13), encoded by GAP.

superpathway of chorismate metabolism
- GTP + H2O -> H+ + 7,8-Dihydroneopterin 3'-triphosphate + Formate in the cytosol. GTP 7,8-8,9-dihydrolase (EC 3.5.4.16), encoded by peg_182.

Carbon fixation pathways in prokaryotes
- Succinate + FAD <-> Fumarate + FADH2 in the cytosol. Succinate:(acceptor) oxidoreductase (EC 1.3.99.1), encoded by peg_377 or peg_405 or peg_406 or peg_378.

Phenylalanine metabolism
- 2-Oxoglutarate + L-Phenylalanine <-> Phenylpyruvate + L-Glutamate in the cytosol. L-Phenylalanine:2-oxoglutarate aminotransferase (EC 2.6.1.1, 2.6.1.5, 2.6.1.57), encoded by peg_286 or peg_1356 or peg_1355.

ATP biosynthesis
- Phosphate [cytosol] + ADP [cytosol] + 4 H+ [extracellular space] <-> 3 H+ [cytosol] + H2O [cytosol] + ATP [cytosol]. ATP synthase (four protons for one ATP) (EC 3.6.3.14, 7.1.2.2), encoded by peg_96 and peg_95 and peg_97 and peg_1129 and peg_866 and peg_92 and peg_94 and peg_93.

(aminomethyl)phosphonate degradation
- PPi + H2O -> 2 H+ + 2 Phosphate in the cytosol. Pyrophosphate phosphohydrolase (EC 3.6.1.1), encoded by peg_599.

aminopropanol phosphate biosynthesis II
- H+ + L-2-Amino-acetoacetate -> Aminoacetone + CO2 in the cytosol. L-2-amino-3-oxobutanoate decarboxylation (spontaneous), spontaneous (no gene).

1,3-propanediol biosynthesis (engineered)
- D-Glucose [extracellular space] + H+ [extracellular space] <-> H+ [cytosol] + D-Glucose [cytosol]. D-glucose transport in via proton symport, encoded by peg_451.

L-isoleucine degradation I
- 3MOP + NAD + CoA <-> 2-Methylbutyryl-CoA + NADH + CO2 in the cytosol. (S)-3-methyl-2-oxopentanoate:NAD+ 2-oxidoreductase (EC 1.2.1.-, 1.2.1.25), encoded by GAP.